Valine, leucine and isoleucine degradation in Erysipelatoclostridium sp. An173
Subsystem of 1965571.0 (lanl/friendlyNets), a genome-scale metabolic model of Erysipelatoclostridium sp. An173. It holds 3 reactions and 1 gene.
The model file names no subsystems; reactions are grouped by the subsystem or pathway that their identifiers have in BiGG, VMH, KEGG or MetaCyc, so a group may be only a fragment of its pathway.

1. L-Isoleucine:2-oxoglutarate aminotransferase (rxn01575_c0), EC 2.6.1.42
   L-Isoleucine + 2-Oxoglutarate <=> 3MOP + L-Glutamate  (cytosol)
   Genes: WP_087302502.1

2. L-Valine:2-oxoglutarate aminotransferase (rxn00903_c0), EC 2.6.1.42, 2.6.1.6
   L-Valine + 2-Oxoglutarate <=> L-Glutamate + 3-Methyl-2-oxobutanoate  (cytosol)
   Genes: WP_087302502.1

3. L-Leucine:2-oxoglutarate aminotransferase (rxn00806_c0), EC 2.6.1.42, 2.6.1.6, 2.6.1.67
   2-Oxoglutarate + L-Leucine <=> 4MOP + L-Glutamate  (cytosol)
   Genes: WP_087302502.1